Isoquinoline alkaloid biosynthesis in Escherichia coli OR:K5:H- (strain ABU 83972)
Subsystem of Path2Models BMID000000142341, a genome-scale metabolic model of Escherichia coli OR:K5:H- (strain ABU 83972). It holds 2 reactions and 2 genes.
The model assigns no subsystems; reactions are grouped by the KEGG pathway of their KEGG reaction, so a group may be only a fragment of its pathway. Arrows are two-way because the pipeline did not curate directions.

reaction | equation | compartment | EC | gene rule | PMID
L-tyrosine:2-oxoglutarate aminotransferase | 2-oxoglutarate + L-tyrosine zwitterion <=> 3-(4-hydroxyphenyl)pyruvate + L-glutamate | intracellular | 2.6.1.1, 2.6.1.5, 2.6.1.57, 2.6.1.9 | ECABU_c23490 or ECABU_c45850 | -
L-Tyrosine:oxygen oxidoreductase (deaminating) | H(+) + H2O + dioxygen + L-tyrosine zwitterion <=> H(+) + NH4(+) + 3-(4-hydroxyphenyl)pyruvate + hydrogen peroxide | intracellular | 1.4.3.2 | ECABU_c23490 or ECABU_c45850 | -

Genes: ECABU_c23490, ECABU_c45850